One subsystem of Path2Models BMID000000141044, a genome-scale metabolic model of Acetobacter pasteurianus (strain NBRC 3283 / LMG 1513 / CCTM 1153): 14 reactions and 16 genes.
The model assigns no subsystems; reactions are grouped by the KEGG pathway of their KEGG reaction, so a group may be only a fragment of its pathway. Arrows are two-way because the pipeline did not curate directions.

1. ATP:FMN adenylyltransferase, EC 2.7.7.2
   H(+) + ATP + flavin mononucleotide <=> diphosphate(3-) + FAD  (intracellular)
   Genes: APA01_07370 or MetaCyc_GI0T_737_MONOMER

2. GTP 7,8-8,9-dihydrolase (diphosphate-forming), EC 3.5.4.25
   3 H2O + GTP <=> 2 H(+) + diphosphate(3-) + formate + 2,5-diamino-4-hydroxy-6-(5-phosphonatoribosylamino)pyrimidine(3-)  (intracellular)
   Genes: APA01_18560 or MetaCyc_GI0T_1858_MONOMER

3. 2,5-Diamino-6-hydroxy-4-(5-phosphoribosylamino)-pyrimidine 2-aminohydrolase, EC 3.5.4.26
   H(+) + H2O + 2,5-diamino-4-hydroxy-6-(5-phosphonatoribosylamino)pyrimidine(3-) <=> NH4(+) + 5-amino-6-(5-phospho-D-ribosylamino)uracil  (intracellular)
   Genes: APA01_18580 or MetaCyc_GI0T_1860_MONOMER

4. 5-amino-6-(5-phosphoribitylamino)uracil:NADP+ 1'-oxidoreductase, EC 1.1.1.193
   H(+) + 5-amino-6-(5-phospho-D-ribosylamino)uracil + NADPH <=> 5-amino-6-(5-phospho-D-ribitylamino)uracil + NADP(+)  (intracellular)
   Genes: APA01_18580 or MetaCyc_GI0T_1860_MONOMER

5. R07280, EC 3.1.3.-
   5-amino-6-(D-ribitylamino)uracil + phosphate <=> 5-amino-6-(5-phospho-D-ribitylamino)uracil + H2O  (intracellular)

6. FMNH2:NADP+ oxidoreductase, EC 1.5.1.-, 1.5.1.29, 1.5.1.38, 1.5.1.39
   2 H(+) + flavin mononucleotide + NADPH <=> FMNH2 + NADP(+)  (intracellular)

7. R09083, EC 1.14.99.40
   5,6-dimethylbenzimidazole + H2O + D-erythrose 4-phosphate(2-) <=> FMNH2 + dioxygen  (intracellular)
   Genes: APA01_22470

8. FMNH2:NAD+ oxidoreductase, EC 1.5.1.-, 1.5.1.29, 1.5.1.39, 1.5.1.41, 1.5.1.42
   2 H(+) + NADH(2-) + flavin mononucleotide <=> FMNH2 + NAD(+)  (intracellular)
   Genes: MetaCyc_GI0T_2889_MONOMER or MetaCyc_GI0T_857_MONOMER or MetaCyc_GI0T_1318_MONOMER

9. D-ribulose 5-phosphate formate-lyase (L-3,4-dihydroxybutan-2-one 4-phosphate-forming), EC 4.1.99.12
   H(+) + 1-deoxy-L-glycero-tetrulose 4-phosphate + formate <=> D-ribulose 5-phosphate(2-)  (intracellular)
   Genes: APA01_18560 or MetaCyc_GI0T_1858_MONOMER

10. riboflavin-5-phosphate phosphohydrolase (acid optimum), EC 3.1.3.-, 3.1.3.2
   H2O + flavin mononucleotide <=> riboflavin + phosphate  (intracellular)
   Genes: APA01_03230 or APA01_15150

11. ATP:riboflavin 5'-phosphotransferase, EC 2.7.1.26
   H(+) + flavin mononucleotide + ADP <=> riboflavin + ATP  (intracellular)
   Genes: APA01_07370 or MetaCyc_GI0T_737_MONOMER

12. 6,7-Dimethyl-8-(1-D-ribityl)lumazine:6,7-dimethyl-8-(1-D-ribityl)lumazine 2,3-butanediyltransferase, EC 2.5.1.9
   H(+) + riboflavin + 5-amino-6-(D-ribitylamino)uracil <=> H(+) + 2 6,7-dimethyl-8-(1-D-ribityl)lumazine  (intracellular)
   Genes: APA01_18570 or MetaCyc_GI0T_1859_MONOMER

13. 5-amino-6-(D-ribitylamino)uracil butanedionetransferase, EC 2.5.1.78, 2.5.1.9
   H(+) + 6,7-dimethyl-8-(1-D-ribityl)lumazine + 2 H2O + phosphate <=> H(+) + 1-deoxy-L-glycero-tetrulose 4-phosphate + 5-amino-6-(D-ribitylamino)uracil  (intracellular)
   Genes: APA01_18550 or MetaCyc_GI0T_1857_MONOMER

14. CTP:riboflavin 5'-phosphotransferase, EC 2.7.1.161
   H(+) + CDP + flavin mononucleotide <=> riboflavin + CTP(3-)  (intracellular)
   Genes: APA01_07370

Genes: APA01_18560, MetaCyc_GI0T_1858_MONOMER, APA01_07370, MetaCyc_GI0T_737_MONOMER, APA01_03230, APA01_15150, APA01_18580, MetaCyc_GI0T_1860_MONOMER, APA01_18550, MetaCyc_GI0T_1857_MONOMER, APA01_18570, MetaCyc_GI0T_1859_MONOMER, APA01_22470, MetaCyc_GI0T_2889_MONOMER, MetaCyc_GI0T_857_MONOMER, MetaCyc_GI0T_1318_MONOMER

Subsystem: Riboflavin metabolism